SRR9220662.asm1 (Gibbons-Lab/2021_microbiome_course_data): Glycine, serine and threonine metabolism
Organism: an organism or community that the file does not name
8 reactions and 14 genes.
The model file names no subsystems; reactions are grouped by the subsystem or pathway that their identifiers have in BiGG, VMH, KEGG or MetaCyc, so a group may be only a fragment of its pathway.

reaction | equation | compartment | EC | gene rule | PMID
CHOLD3 | Choline + NADP+ → Betaine aldehyde + H+ + NADPH | cytosol | - | k141_21_20 or k141_28_45 | -
BEF | Betaine aldehyde + FAD + H2O → FADH2 + Glycine betaine + H+ | cytosol | - | k141_64_28 | -
Betaine-aldehyde dehydrogenase | Betaine aldehyde + H2O + NAD+ → Glycine betaine + 2 H+ + NADH | cytosol | 1.2.1.8 | k141_106_22 or k141_64_29 | -
DABAAT | L-2,4-Diaminobutanoate + 2-Oxoglutarate + H+ → L-Aspartate 4-semialdehyde + L-Glutamate | cytosol | 2.6.1.76 | k141_178_62 | -
Glycine-cleavage complex | Glycine + H+ + Lipoylprotein S2X → S Aminomethyldihydrolipoylprotein CH6NS2X + CO2 | cytosol | 1.4.4.2 | k141_118_83 or (k141_118_81 and k141_118_83) or (k141_118_82 and k141_118_83) or (k141_118_82 and k141_118_83 and k141_73_85) | -
2-Oxobutanoate dehydrogenase, cytosolic | 2-Oxobutanoate + CoA + NAD+ → CO2 + NADH + Propanoyl-CoA | cytosol | - | (k141_64_22 and k141_73_86) or (k141_73_85 and k141_73_86) | -
Serine racemase | L-Serine ⇌ D-Serine | cytosol | 5.1.1.10, 5.1.1.18 | k141_185_147 | -
L-serine ammonia-lyase | L-Serine → H+ + Ammonia + Pyruvate | cytosol | 4.3.1.15, 4.3.1.17, 4.3.1.19 | k141_131_72 | -

Genes: k141_64_28, k141_106_22, k141_64_29, k141_21_20, k141_28_45, k141_178_62, k141_118_83, k141_118_81, k141_118_82, k141_73_85, k141_64_22, k141_73_86, k141_185_147, k141_131_72